Oxidative Phosphorylation in an organism or community that the file does not name
Subsystem of CP060288 (sDiegoMart/coralme), a genome-scale metabolic model of an organism or community that the file does not name. It holds 15 reactions and 46 genes.
The model file names no subsystems; reactions are grouped by the subsystem or pathway that their identifiers have in BiGG, VMH, KEGG or MetaCyc, so a group may be only a fragment of its pathway.

1. ATP synthase (four protons for one ATP) (periplasm) (ATPS4rpp), EC 3.6.3.14
   ADP [cytosol] + Phosphate [cytosol] + 4 H+ [periplasm] => ATP [cytosol] + H2O [cytosol] + 3 H+ [cytosol]
   Genes: G_PA14_73260 [H7683_09725] and G_PA14_73310 [H7683_09745] and G_PA14_73230 [H7683_09710] and G_PA14_73240 [H7683_09715] and G_PA14_73300 [H7683_09740] and G_PA14_73290 [H7683_09735] and G_PA14_73250 [H7683_09720] and G_PA14_73280 [H7683_09730] and G_PA14_73320 [H7683_09750]

2. Ubiquinol   cytochrome c reductase (CYO1_KT), EC 1.10.2.2
   2 H+ [cytosol] + Ubiquinol-8 [cytosol] + 2 Ferricytochrome c [cytosol] => 2 H+ [periplasm] + Ubiquinone-8 [cytosol] + 2 Ferrocytochrome c [cytosol]
   Genes: G_PA14_57570 [H7683_14925] and G_PA14_57560 [H7683_14930] and G_PA14_57540 [H7683_14935]

3. Glycerol-3-phosphate dehydrogenase (ubiquinone-8) (G3PD5), EC 1.1.5.3
   Glycerol 3-phosphate + Ubiquinone-8 => Dihydroxyacetone phosphate + Ubiquinol-8  (cytosol)
   Genes: G_PA14_24950 [H7683_18030] or G_PA14_17930 [H7683_03225]

4. L-Lactate dehydrogenase (ubiquinone) (L_LACD2), EC 1.1.2.3
   L-Lactate + Ubiquinone-8 => Pyruvate + Ubiquinol-8  (cytosol)
   Genes: G_PA14_63090 [H7683_04655]

5. NADH dehydrogenase (ubiquinone-8 & 3 protons) (periplasm) (NADH16pp), EC 1.6.5.3
   4 H+ [cytosol] + NADH [cytosol] + Ubiquinone-8 [cytosol] => NAD+ [cytosol] + 3 H+ [periplasm] + Ubiquinol-8 [cytosol]
   Genes: G_PA14_30020 [H7683_22800] and G_PA14_30010 [H7683_22805] and G_PA14_29990 [H7683_22810] and G_PA14_29980 [H7683_22815] and G_PA14_29970 [H7683_22820] and G_PA14_29940 [H7683_22825] and G_PA14_29930 [H7683_22830] and G_PA14_29920 [H7683_22835] and G_PA14_29900 [H7683_22840] and G_PA14_29890 [H7683_22845] and G_PA14_29880 [H7683_22850] and G_PA14_29860 [H7683_22855] and G_PA14_29850 [H7683_22860]

6. NADH dehydrogenase (ubiquinone-8 ) (NADH5), EC 1.6.5.2, 1.6.99.3
   H+ + NADH + Ubiquinone-8 => NAD+ + Ubiquinol-8  (cytosol)
   Genes: G_PA14_58870 [H7683_14370]

7. NADPH Quinone Reductase (Ubiquinone-8) (NADPHQR2), EC 1.6.5.2, 1.6.5.5
   H+ + NADPH + Ubiquinone-8 => NADP+ + Ubiquinol-8  (cytosol)
   Genes: G_PA14_00250 [H7683_10215]

8. NAD transhydrogenase (NADTRHD), EC 1.6.1.1, 1.6.1.2, 1.6.1.3
   NAD+ + NADPH => NADH + NADP+  (cytosol)
   Genes: G_PA14_25390 [H7683_18195]

9. NAD(P) transhydrogenase (periplasm) (THD2pp), EC 1.6.1.1, 1.6.1.2
   NADH [cytosol] + NADP+ [cytosol] + 2 H+ [periplasm] => 2 H+ [cytosol] + NAD+ [cytosol] + NADPH [cytosol]
   Genes: G_PA14_02470 [H7683_08820] and G_PA14_02450 [H7683_08810] and G_PA14_02460 [H7683_08815]

10. Thioredoxin reductase (NADPH) (TRDR), EC 1.6.4.5, 1.8.1.9
   H+ + NADPH + Oxidized thioredoxin => NADP+ + Reduced thioredoxin  (cytosol)
   Genes: (G_PA14_69200 [H7683_11735] and G_PA14_53290 [H7683_15305]) or (G_PA14_30280 [H7683_22695] and G_PA14_69200 [H7683_11735])

11. Formate dehydrogenase (quinone-8) (periplasm) (FDH4pp), EC 1.2.1.2
   2 H+ [cytosol] + Ubiquinone-8 [cytosol] + Formate [periplasm] => H+ [periplasm] + CO2 [periplasm] + Ubiquinol-8 [cytosol]
   Genes: G_PA14_63580 [H7683_14000] and G_PA14_63605 [H7683_13995] and G_PA14_63570 [H7683_14005]

12. Succinate dehydrogenase (irreversible) (SUCDi), EC 1.3.5.1, 1.3.5.4
   Succinate + Ubiquinone-8 => Fumarate + Ubiquinol-8  (cytosol)
   Genes: G_PA14_44020 [H7683_23280] and G_PA14_44030 [H7683_23285] and G_PA14_44050 [H7683_23290] and G_PA14_44060 [H7683_23295]

13. Succinate dehydrogenase (irreversible) (SUCDi_q9), EC 1.3.5.1, 1.3.5.4
   Succinate + Ubiquinone-9 => Fumarate + Ubiquinol-9  (cytosol)
   Genes: G_PA14_44020 [H7683_23280] and G_PA14_44030 [H7683_23285] and G_PA14_44050 [H7683_23290] and G_PA14_44060 [H7683_23295]

14. Nitrite Reductase (NADH) (NTRIR2x), EC 1.7.1.15, 1.7.1.4
   5 H+ + 3 NADH + Nitrite => 2 H2O + Ammonium + 3 NAD+  (cytosol)
   Genes: G_PA14_41530 [H7683_21590] and G_PA14_41540 [H7683_21585]

15. Formate dehydrogenase (quinone-8) (periplasm) (FDH4pp_q9), EC 1.2.1.2
   2 H+ [cytosol] + Formate [periplasm] + Ubiquinone-9 [cytosol] => H+ [periplasm] + CO2 [periplasm] + Ubiquinol-9 [cytosol]
   Genes: G_PA14_63580 [H7683_14000] and G_PA14_63605 [H7683_13995] and G_PA14_63570 [H7683_14005]